AGORA2 Bacillus cereus HuB2 9: Exchange/demand reaction
Organism: Bacillus cereus HuB2 9
204 reactions and 130 genes.

1. Demand for ATP, Cytosolic (DM_atp_c_)
   ATP + H2O -> ADP + H+ + phosphate  (cytosol)

2. DNA replication (dreplication)
   -> DNA replication  (cytosol)
   Genes: unknown gene and IGI_RS09835 and IGI_RS25290 and (WP_001282862.1 or IGI_RS00370) and (IGI_RS00475 or WP_000981965.1) and (IGI_RS14430 or IGI_RS04785) and IGI_RS08440 and (WP_000528231.1 or IGI_RS06180) and IGI_RS00290 and IGI_RS04660 and (WP_000375175.1 or IGI_RS07355) and (IGI_RS15620 or IGI_RS19710 or IGI_RS09065) and IGI_RS06035 and IGI_RS00250 and (WP_000520756.1 or WP_001286961.1 or IGI_RS08515) and IGI_RS08335 and (WP_000435980.1 or IGI_RS00375) and IGI_RS00395 and unknown gene and IGI_RS25285 and IGI_RS07350 and IGI_RS09830 and (IGI_RS00390 or IGI_RS14015)

3. Protein biosynthesis (pbiosynthesis)
   -> Protein biosynthesis  (cytosol)
   Genes: IGI_RS26250 and IGI_RS26425 and (IGI_RS00215 or IGI_RS26905) and IGI_RS08545 and IGI_RS04870 and IGI_RS08460 and IGI_RS26300 and IGI_RS26195 and IGI_RS26145 and IGI_RS26340 and IGI_RS04805 and IGI_RS08390 and IGI_RS00400 and IGI_RS26185 and IGI_RS26295 and IGI_RS05440 and IGI_RS03955 and IGI_RS26275 and IGI_RS00470 and IGI_RS05430 and IGI_RS25220 and IGI_RS26230 and IGI_RS26280 and IGI_RS05720 and IGI_RS26150 and IGI_RS26375 and IGI_RS08060 and IGI_RS04810 and IGI_RS26365 and IGI_RS00010 and IGI_RS26310 and IGI_RS05645 and IGI_RS26315 and IGI_RS26175 and IGI_RS00325 and IGI_RS01185 and IGI_RS25225 and unknown gene and IGI_RS26320 and IGI_RS26415 and unknown gene and IGI_RS26265 and IGI_RS26305 and IGI_RS05310 and IGI_RS26260 and (IGI_RS16315 or IGI_RS08200) and IGI_RS26245 and IGI_RS26370 and IGI_RS04875 and IGI_RS26220 and (WP_000655435.1 or IGI_RS00080) and IGI_RS06040 and IGI_RS26225 and IGI_RS26285 and IGI_RS08480 and IGI_RS26190 and (IGI_RS21385 or IGI_RS11000) and IGI_RS26235 and (IGI_RS06315 or IGI_RS05940) and IGI_RS25215 and IGI_RS06105 and (IGI_RS16330 or IGI_RS01030) and IGI_RS26240 and IGI_RS04405 and IGI_RS26270 and IGI_RS26290 and IGI_RS00495 and (IGI_RS15570 or IGI_RS04795) and (IGI_RS05650 or IGI_RS16300) and IGI_RS04865 and IGI_RS00480 and IGI_RS26335 and IGI_RS26255 and (WP_000598797.1 or IGI_RS08345) and (IGI_RS02355 or IGI_RS04380) and IGI_RS08640 and unknown gene

4. RNA transcription (rtranscription)
   -> RNA transcription  (cytosol)
   Genes: unknown gene and IGI_RS19580 and IGI_RS00530 and (IGI_RS00405 or WP_000728890.1) and IGI_RS26180 and (WP_000764067.1 or IGI_RS06185) and (WP_001146877.1 or IGI_RS08435) and IGI_RS08600 and unknown gene and IGI_RS26350 and IGI_RS00535 and IGI_RS08475 and IGI_RS26355

Boundary reactions, cytosol, leaves the system: 2-(Hydroxymethyl)phenol; 4-Hydroxy-benzyl alcohol; 5-deoxyribose; 5-Methylthio-D-ribose; S-Adenosyl-4-methylthio-2-oxobutanoate; Hydroquinone; Sodium; Biotin; 5-Deoxyadenosine; teichuronic acid (GlcA + GalNac, 45 repeating unit); [ThiS protein].

Boundary reactions, cytosol, both ways: 4,5-dihydroxy-2,3-pentanedione; Produced biomass; Peptidoglycan polymer (n-1 subunits); Sulfur; Thiocarboxy-[ThiS protein].

Boundary reactions, extracellular space, both ways: 2-Hydroxyphenylacetate; 2-Oxobutanoate; 4-Aminobutanoate; 5-Aminosalicylic Acid (Mesalamine); 5-Fluorouracil; 7-Aminoclonazepam; chenodeoxycholate; L-cysteate(1-); Tyr-194 of apo-glycogenin protein (primer for glycogen synthesis); Acetate; N-Acetyl-5-Aminosalicylic Acid; Acetoacetate; Acetaldehyde; N-acetyl-D-glucosamine; N-Acetylisoniazid; (R)-Acetoin; Adenosine; Adenosylcobalamin; 2-Oxoglutarate; L-alanine; L-alanyl-L-aspartate; L-alanyl-L-glutamine; L-alanyl-L-glutamate; L-alanylglycine; L-alanyl-L-histidine; L-alanyl-L-leucine; L-alanyl-L-threonine; 7-Amino Nitrozepam; L-arabinose; Arbutin; L-arginine; Arsenobetaine; L-asparagine; arsenite; arsenate; L-aspartate; (R)-3-hydroxybutyrate; R R 2 3 Butanediol; Biotin; Butyrate; butanesulfonate; benzoate; Benzamide; calcium(2+); Cadmium; cellobiose; L-cysteinylglycine; Chloramphenicol; Choline; Cholate; Citrate; Chloride; Carbon dioxide; Co2+; crotonobetaine; Cu2+; L-cysteine; Clonazepam; deoxycholic acid; Dextrin; Gemcitabine; 2,2-Difluorodeoxyuridine; glycochenodeoxycholate; 2-deoxy-D-ribose; ethanesulfonate; Ethanol; 5-Fluorocytosine; Fe2+; Fe3+; Ferrichrome; Folate; Formate; D-Fructose; galactitol; D-Glucosamine; gamma-butyrobetaine; glycolaldehyde; glycocholate; D-glucose; D-gluconate; L-glutamine; L-glutamate; Glycine; Glycyl-L-asparagine; Glycyl-L-aspartate; glycine betaine; Glycerol; Glycerol 3-phosphate; Gly-Cys; Glycyl-L-glutamine; Glycyl-L-glutamate; glycogen, structure 2 (glycogenin-1,6-{7[1,4-Glc], 4[1,4-Glc]}); glycogen, structure 4 (glycogenin-1,6-{2[1,4-Glc], [1,4-Glc]}); glycogen, structure 5 (glycogenin-2[1,4-Glc]); Glycylleucine; Glycyl-L-methionine; Glycylphenylalanine; Glycylproline; Glycyl-L-tyrosine; proton; Water; Hydrogen sulfide; hexanesulfonate; Hg2+; L-histidine; Hypoxanthine; L-isoleucine; Isethionic acid; Isoniazid; potassium; Kestose (2 fru, 1 glc inulin-type fructo-oligosaccharide); Kestopentaose (4 fru, 1 glc inulin-type fructo-oligosaccharide); Kestotetraose (3 fru, 1 glc inulin-type fructo-oligosaccharide); D-lactate; L-lactate; L-leucine; L-lysine; Maltose; Maltohexaose; maltotriose; D-Mannose; methanol; D-Methionine; L-methionine; L-methionyl-L-alanine; L-methionine-R-sulfoxide; L-Methionine Sulfoxide; magnesium; Mn2+; D-Mannitol; Molybdate; 3-(n-Morpholino)Propanesulfonic Acid; Menaquinone 7; Menaquinone 8; methanesulfonate; Sodium; Nicotinate; Nitrosochloramphenicol; Ammonium; NMN; Nitrite; Nitrate; Nitrazepam, Benzalin, Neozepam; O2; Ornithine; Orotate; oxalate(2-); Lead; L-phenylalanine; Protoheme.

Boundary reactions, extracellular space, both ways: hydrogenphosphate; Pimelate; (R)-Pantothenate; Diphosphate; L-proline; Putrescine; Pyruvate; R406; R788 (Fostamatinib); D-ribose; Riboflavin; Salicin; D-glucitol; L-serine; sulfate; Spermidine; starch, structure 1 (1,6-{7[1,4-Glc], 4[1,4-Glc]}); starch, structure 2 (1,6-{2[1,4-Glc], [1,4-Glc]}); Succinate; Sucrose; sulfoacetate; Taurine; taurocholate; taurochenodeoxycholate; Taurodeoxycholic acid; Thiamin; L-threonine; Trehalose; L-tryptophan; L-tyrosine; uracil; L-valine; Xanthine; Zinc.

Genes: IGI_RS09835, IGI_RS25290, WP_001282862.1, IGI_RS00370, IGI_RS00475, WP_000981965.1, IGI_RS14430, IGI_RS04785, IGI_RS08440, WP_000528231.1, IGI_RS06180, IGI_RS00290, IGI_RS04660, WP_000375175.1, IGI_RS07355, IGI_RS15620, IGI_RS19710, IGI_RS09065, IGI_RS06035, IGI_RS00250, WP_000520756.1, WP_001286961.1, IGI_RS08515, IGI_RS08335, WP_000435980.1, IGI_RS00375, IGI_RS00395, IGI_RS25285, IGI_RS07350, IGI_RS09830, IGI_RS00390, IGI_RS14015, IGI_RS26250, IGI_RS26425, IGI_RS00215, IGI_RS26905, IGI_RS08545, IGI_RS04870, IGI_RS08460, IGI_RS26300, IGI_RS26195, IGI_RS26145, IGI_RS26340, IGI_RS04805, IGI_RS08390, IGI_RS00400, IGI_RS26185, IGI_RS26295, IGI_RS05440, IGI_RS03955, IGI_RS26275, IGI_RS00470, IGI_RS05430, IGI_RS25220, IGI_RS26230, IGI_RS26280, IGI_RS05720, IGI_RS26150, IGI_RS26375, IGI_RS08060, IGI_RS04810, IGI_RS26365, IGI_RS00010, IGI_RS26310, IGI_RS05645, IGI_RS26315, IGI_RS26175, IGI_RS00325, IGI_RS01185, IGI_RS25225, IGI_RS26320, IGI_RS26415, IGI_RS26265, IGI_RS26305, IGI_RS05310, IGI_RS26260, IGI_RS16315, IGI_RS08200, IGI_RS26245, IGI_RS26370, IGI_RS04875, IGI_RS26220, WP_000655435.1, IGI_RS00080, IGI_RS06040, IGI_RS26225, IGI_RS26285, IGI_RS08480, IGI_RS26190, IGI_RS21385, IGI_RS11000, IGI_RS26235, IGI_RS06315, IGI_RS05940, IGI_RS25215, IGI_RS06105, IGI_RS16330, IGI_RS01030, IGI_RS26240, IGI_RS04405, IGI_RS26270, IGI_RS26290, IGI_RS00495, IGI_RS15570, IGI_RS04795, IGI_RS05650, IGI_RS16300, IGI_RS04865, IGI_RS00480, IGI_RS26335, IGI_RS26255, WP_000598797.1, IGI_RS08345, IGI_RS02355, IGI_RS04380, IGI_RS08640, IGI_RS19580, IGI_RS00530, IGI_RS00405, WP_000728890.1, IGI_RS26180, WP_000764067.1, IGI_RS06185, WP_001146877.1, IGI_RS08435, IGI_RS08600, IGI_RS26350, IGI_RS00535, IGI_RS08475, IGI_RS26355